Shewanella_SEED_model (YongNie-PKU/GSMM-models): Nicotinate and nicotinamide metabolism
Organism: an organism or community that the file does not name
13 reactions and 12 genes.
The model file names no subsystems; reactions are grouped by the subsystem or pathway that their identifiers have in BiGG, VMH, KEGG or MetaCyc, so a group may be only a fragment of its pathway.

reaction | equation | compartment | EC | gene rule | PMID
rxn00083_c0: NADPH:NAD+ oxidoreductase (B-specific) | NAD + NADPH ⇌ NADH + NADP | cytosol_0 | 1.6.1.1, 1.6.1.2, 1.6.1.3 | ABI40153.1 | -
rxn00077_c0: ATP:NAD+ 2'-phosphotransferase | ATP + NAD ⇌ NADP + ADP + H+ | cytosol_0 | 2.7.1.23 | ABI39804.1 | -
rxn00338_c0: L aspartate oxygen oxidoreductase | O2 + L-Aspartate → H2O2 + H+ + Iminoaspartate | cytosol_0 | 1.4.3.16 | ABI39926.1 | -
rxn02988_c0: glycerone phosphate iminosuccinate alkyltransferase cyclizing | Glycerone-phosphate + Iminoaspartate → 2 H2O + Phosphate + Quinolinate | cytosol_0 | 2.5.1.72 | ABI39098.1 | -
rxn02402_c0: Nicotinate nucleotide pyrophosphate phosphoribosyltransferase carboxylating | H+ + PRPP + Quinolinate → CO2 + PPi + Nicotinate ribonucleotide | cytosol_0 | 2.4.2.19 | ABI37504.1 | -
rxn02400_c0: Nicotinate D-ribonucleotide phosphohydrolase | H2O + Nicotinate ribonucleotide ⇌ Phosphate + Nicotinate D-ribonucleoside | cytosol_0 | 3.1.3.5 | ABI39335.1 or ABI38303.1 | -
rxn01647_c0: Nicotinate D-ribonucleoside:orthophosphate ribosyltransferase | Phosphate + Nicotinate D-ribonucleoside ⇌ H+ + Niacin + Ribose 1-phosphate | cytosol_0 | 2.4.2.1 | ABI38120.1 | -
rxn01646_c0: N-Ribosylnicotinamide:orthophosphate ribosyltransferase | Phosphate + N-Ribosylnicotinamide ⇌ H+ + Nicotinamide + Ribose 1-phosphate | cytosol_0 | 2.4.2.1 | ABI38120.1 | -
rxn02155_c0: ATP:nicotinamide-nucleotide adenylyltransferase | ATP + Nicotinate ribonucleotide ⇌ PPi + Deamido-NAD | cytosol_0 | 2.7.7.1, 2.7.7.18 | ABI38074.1 or ABI38407.1 or ABI38074.1 | -
rxn00138_c0: deamido NAD plus ammonia ligase AMP forming | ATP + NH3 + Deamido-NAD → NAD + PPi + AMP + 2 H+ | cytosol_0 | 6.3.1.5, 6.3.5.1 | ABI39317.1 | -
rxn01670_c0: Nicotinamide ribonucleotide phosphohydrolase | H2O + Nicotinamide ribonucleotide → Phosphate + N-Ribosylnicotinamide | cytosol_0 | 3.1.3.5 | ABI39335.1 or ABI38303.1 | -
rxn01671_c0: ATP:N-ribosylnicotinamide 5'-phosphotransferase | ATP + N-Ribosylnicotinamide ⇌ ADP + H+ + Nicotinamide ribonucleotide | cytosol_0 | 2.7.1.22 | ABI40029.1 | -
rxn00105_c0: ATP:nicotinamide-nucleotide adenylyltransferase | ATP + Nicotinamide ribonucleotide ⇌ NAD + PPi | cytosol_0 | 2.7.7.1, 2.7.7.18 | ABI38407.1 or ABI38074.1 | -